One subsystem of AGORA2 Pseudomonas aeruginosa 152504, a genome-scale metabolic model of Pseudomonas aeruginosa 152504, version 2.01: 15 reactions and 8 genes.
Reactions are grouped by the subsystem they have in other AGORA2 strains.

1. 8-amino-7-oxononanoate synthase, EC 2.3.1.47
   L-alanine + proton + Pimeloyl-CoA ⇌ 8-Amino-7-oxononanoate + Carbon dioxide + Coenzyme A  (cytoplasm)

2. adenosylmethionine-8-amino-7-oxononanoate transaminase, EC 2.6.1.62
   8-Amino-7-oxononanoate + S-Adenosyl-L-methionine ⇌ S-Adenosyl-4-methylthio-2-oxobutanoate + 7,8-Diaminononanoate  (cytoplasm)
   Genes: 983919.3.2997.peg or 983919.3.5432.peg

3. dethiobiotin synthase, EC 6.3.3.3
   ATP + Carbon dioxide + 7,8-Diaminononanoate → ADP + Dethiobiotin + 3 proton + hydrogenphosphate  (cytoplasm)
   Genes: 983919.3.4885.peg

4. Biotin synthase, EC 2.8.1.6
   S-Adenosyl-L-methionine + Dethiobiotin + Sulfur → Biotin + 5-Deoxyadenosine + proton + L-methionine  (cytoplasm)
   Genes: 983919.3.4881.peg

5. biotin-carboxyl-carrier-protein:carbon-dioxide ligase (ADP-forming)
   Holocarboxylase (biotin covalent bound to Lys residue of apoC) + ATP + Bicarbonate → ADP + Carboxybiotin-carboxyl-carrier protein + proton + hydrogenphosphate  (cytoplasm)
   Genes: unknown gene and PA15_RS22000 and PA15_RS23615 and PA15_RS23610

6. Malonyl-CoA methyltransferase BioC, EC 2.1.1.197
   S-Adenosyl-L-methionine + Malonyl-CoA → S-Adenosyl-L-homocysteine + Malonyl-CoA methyl ester  (cytoplasm)

7. Malonyl-CoA condensation catalyzed by FabH
   proton + Malonyl-[acyl-carrier protein] + Malonyl-CoA methyl ester → 3-ketoglutaryl-ACP methyl ester + Carbon dioxide + Coenzyme A  (cytoplasm)

8. 3-ketoacyl-ACP-reductase (FabG)
   3-ketoglutaryl-ACP methyl ester + proton + Nicotinamide adenine dinucleotide phosphate - reduced → 3-hydroxyglutaryl-ACP methyl ester + Nicotinamide adenine dinucleotide phosphate  (cytoplasm)

9. 3-hydroxyacyl-ACP-dehydratase (FabZ)
   3-hydroxyglutaryl-ACP methyl ester → Enoylglutaryl-ACP methyl ester + Water  (cytoplasm)

10. Enoyl-ACP-reductase (FabI)
   Enoylglutaryl-ACP methyl ester + proton + Nicotinamide adenine dinucleotide phosphate - reduced → Glutaryl-ACP methyl ester + Nicotinamide adenine dinucleotide phosphate  (cytoplasm)

11. Glutaryl-ACP condensation catalyzed by FabB or FabF
   Glutaryl-ACP methyl ester + proton + Malonyl-[acyl-carrier protein] → 3-ketopimeloyl-ACP methyl ester + acyl carrier protein + Carbon dioxide  (cytoplasm)

12. 3-ketoacyl-ACP-reductase (FabG)
   3-ketopimeloyl-ACP methyl ester + proton + Nicotinamide adenine dinucleotide phosphate - reduced → 3-hydroxypimeloyl-ACP methyl ester + Nicotinamide adenine dinucleotide phosphate  (cytoplasm)

13. 3-hydroxyacyl-ACP-dehydratase (FabZ)
   3-hydroxypimeloyl-ACP methyl ester → Enoylpimeloyl-ACP methyl ester + Water  (cytoplasm)

14. Enoyl-ACP-reductase (FabI)
   Enoylpimeloyl-ACP methyl ester + proton + Nicotinamide adenine dinucleotide phosphate - reduced → Nicotinamide adenine dinucleotide phosphate + Pimeloyl-ACP methyl ester  (cytoplasm)

15. Cleavage of ester from pimeloyl-ACP methyl ester (BioH), EC 3.1.1.85
   Water + Pimeloyl-ACP methyl ester → proton + methanol + Pimeloyl-ACP  (cytoplasm)
   Genes: 983919.3.4883_4.peg

Genes: 983919.3.2997.peg, 983919.3.5432.peg, PA15_RS22000, PA15_RS23615, PA15_RS23610, 983919.3.4881.peg, 983919.3.4885.peg, 983919.3.4883_4.peg

Subsystem: Biotin metabolism